Fatty acid metabolism - Bacillus subtilis subsp. subtilis 6051-HGW
KEGG pathway bsh01212
Organism: Bacillus subtilis subsp. subtilis 6051-HGW (Prokaryotes > Bacteria > Bacilli > Bacillus)
The steps and any description are KEGG's general ones. This genome's genes are matched to them by orthology.
Class: Pathway map

## Fatty acid biosynthesis, elongation (module M00083, complete in this genome)
(1) Acetyl-[acyl-carrier protein] + Malonyl-[acyl-carrier protein] => Acetoacetyl-[acp]. Acetyl-[acyl-carrier protein] + Malonyl-[acyl-carrier protein] <=> Acetoacetyl-[acp] + CO2 + Acyl-carrier protein (R04355, EC 2.3.1.179). Catalysed by 3-oxoacyl-[acyl-carrier-protein] synthase II: fabF (BSU6051_11340).
(2) Acetoacetyl-[acp] => (3R)-3-Hydroxybutanoyl-[acyl-carrier protein]. (3R)-3-Hydroxybutanoyl-[acyl-carrier protein] + NADP+ <=> Acetoacetyl-[acp] + NADPH + H+ (R04533, EC 1.1.1.100). Catalysed by 3-oxoacyl-[acyl-carrier protein] reductase: fabG (BSU6051_15910), ymfI (BSU6051_16870), ytkK (BSU6051_29420), yusR (BSU6051_32900).
(3) (3R)-3-Hydroxybutanoyl-[acyl-carrier protein] => But-2-enoyl-[acyl-carrier protein]. (3R)-3-Hydroxybutanoyl-[acyl-carrier protein] <=> But-2-enoyl-[acyl-carrier protein] + H2O (R04428, EC 4.2.1.59). Catalysed by 3-hydroxyacyl-[acyl-carrier-protein] dehydratase: fabZ (BSU6051_36370).
(4) But-2-enoyl-[acyl-carrier protein] => Butyryl-[acp]. Butyryl-[acp] + NAD+ <=> But-2-enoyl-[acyl-carrier protein] + NADH + H+ (R04429, EC 1.3.1.9). Catalysed by enoyl-[acyl-carrier protein] reductase I: fabI (BSU6051_11720). Alternatively: Butyryl-[acp] + NADP+ <=> But-2-enoyl-[acyl-carrier protein] + NADPH + H+ (R04430, EC 1.3.1.10, 1.3.1.104). Catalysed by enoyl-[acyl-carrier protein] reductase I: fabI; enoyl-[acyl-carrier protein] reductase III: fabL (BSU6051_08650).
(5) Butyryl-[acp] + Malonyl-[acyl-carrier protein] => 3-Oxohexanoyl-[acp]. Butyryl-[acp] + Malonyl-[acyl-carrier protein] <=> 3-Oxohexanoyl-[acp] + CO2 + Acyl-carrier protein (R04952, EC 2.3.1.179). Catalysed by 3-oxoacyl-[acyl-carrier-protein] synthase II: fabF.
(6) 3-Oxohexanoyl-[acp] => (3R)-3-Hydroxyhexanoyl-[acyl-carrier protein]. (3R)-3-Hydroxyhexanoyl-[acyl-carrier protein] + NADP+ <=> 3-Oxohexanoyl-[acp] + NADPH + H+ (R04953, EC 1.1.1.100). Catalysed by 3-oxoacyl-[acyl-carrier protein] reductase: fabG, ymfI, ytkK, yusR.
(7) (3R)-3-Hydroxyhexanoyl-[acyl-carrier protein] => trans-Hex-2-enoyl-[acp]. (3R)-3-Hydroxyhexanoyl-[acyl-carrier protein] <=> trans-Hex-2-enoyl-[acp] + H2O (R04954, EC 4.2.1.59). Catalysed by 3-hydroxyacyl-[acyl-carrier-protein] dehydratase: fabZ.
(8) trans-Hex-2-enoyl-[acp] => Hexanoyl-[acp]. Hexanoyl-[acp] + NAD+ <=> trans-Hex-2-enoyl-[acp] + NADH + H+ (R04955, EC 1.3.1.9). Catalysed by enoyl-[acyl-carrier protein] reductase I: fabI. Alternatively: Hexanoyl-[acp] + NADP+ <=> trans-Hex-2-enoyl-[acp] + NADPH + H+ (R04956, EC 1.3.1.10, 1.3.1.104). Catalysed by enoyl-[acyl-carrier protein] reductase I: fabI; enoyl-[acyl-carrier protein] reductase III: fabL.
(9) Hexanoyl-[acp] + Malonyl-[acyl-carrier protein] => 3-Oxooctanoyl-[acp]. Hexanoyl-[acp] + Malonyl-[acyl-carrier protein] <=> 3-Oxooctanoyl-[acp] + CO2 + Acyl-carrier protein (R04957, EC 2.3.1.179). Catalysed by 3-oxoacyl-[acyl-carrier-protein] synthase II: fabF.
(10) 3-Oxooctanoyl-[acp] => (3R)-3-Hydroxyoctanoyl-[acyl-carrier protein]. (3R)-3-Hydroxyoctanoyl-[acyl-carrier protein] + NADP+ <=> 3-Oxooctanoyl-[acp] + NADPH + H+ (R04536, EC 1.1.1.100). Catalysed by 3-oxoacyl-[acyl-carrier protein] reductase: fabG, ymfI, ytkK, yusR.
(11) (3R)-3-Hydroxyoctanoyl-[acyl-carrier protein] => trans-Oct-2-enoyl-[acp]. (3R)-3-Hydroxyoctanoyl-[acyl-carrier protein] <=> trans-Oct-2-enoyl-[acp] + H2O (R04537, EC 4.2.1.59). Catalysed by 3-hydroxyacyl-[acyl-carrier-protein] dehydratase: fabZ.
(12) trans-Oct-2-enoyl-[acp] => Octanoyl-[acp]. Octanoyl-[acp] + NAD+ <=> trans-Oct-2-enoyl-[acp] + NADH + H+ (R04958, EC 1.3.1.9). Catalysed by enoyl-[acyl-carrier protein] reductase I: fabI. Alternatively: Octanoyl-[acp] + NADP+ <=> trans-Oct-2-enoyl-[acp] + NADPH + H+ (R04959, EC 1.3.1.10, 1.3.1.104). Catalysed by enoyl-[acyl-carrier protein] reductase I: fabI; enoyl-[acyl-carrier protein] reductase III: fabL.
(13) Octanoyl-[acp] + Malonyl-[acyl-carrier protein] => 3-Oxodecanoyl-[acp]. Octanoyl-[acp] + Malonyl-[acyl-carrier protein] <=> 3-Oxodecanoyl-[acp] + CO2 + Acyl-carrier protein (R04960, EC 2.3.1.179). Catalysed by 3-oxoacyl-[acyl-carrier-protein] synthase II: fabF.
(14) 3-Oxodecanoyl-[acp] => (3R)-3-Hydroxydecanoyl-[acyl-carrier protein]. (3R)-3-Hydroxydecanoyl-[acyl-carrier protein] + NADP+ <=> 3-Oxodecanoyl-[acp] + NADPH (R04534, EC 1.1.1.100). Catalysed by 3-oxoacyl-[acyl-carrier protein] reductase: fabG, ymfI, ytkK, yusR.
(15) (3R)-3-Hydroxydecanoyl-[acyl-carrier protein] => trans-Dec-2-enoyl-[acp]. (3R)-3-Hydroxydecanoyl-[acyl-carrier protein] <=> trans-Dec-2-enoyl-[acp] + H2O (R04535, EC 4.2.1.59). Catalysed by 3-hydroxyacyl-[acyl-carrier-protein] dehydratase: fabZ.
(16) trans-Dec-2-enoyl-[acp] => Decanoyl-[acp]. Decanoyl-[acp] + NAD+ <=> trans-Dec-2-enoyl-[acp] + NADH + H+ (R04961, EC 1.3.1.9). Catalysed by enoyl-[acyl-carrier protein] reductase I: fabI. Alternatively: Decanoyl-[acp] + NADP+ <=> trans-Dec-2-enoyl-[acp] + NADPH + H+ (R04962, EC 1.3.1.10, 1.3.1.104). Catalysed by enoyl-[acyl-carrier protein] reductase I: fabI; enoyl-[acyl-carrier protein] reductase III: fabL.
(17) Decanoyl-[acp] + Malonyl-[acyl-carrier protein] => 3-Oxododecanoyl-[acp]. Decanoyl-[acp] + Malonyl-[acyl-carrier protein] <=> 3-Oxododecanoyl-[acp] + CO2 + Acyl-carrier protein (R04963, EC 2.3.1.179). Catalysed by 3-oxoacyl-[acyl-carrier-protein] synthase II: fabF.
(18) 3-Oxododecanoyl-[acp] => (3R)-3-Hydroxydodecanoyl-[acyl-carrier protein]. (3R)-3-Hydroxydodecanoyl-[acyl-carrier protein] + NADP+ <=> 3-Oxododecanoyl-[acp] + NADPH + H+ (R04964, EC 1.1.1.100). Catalysed by 3-oxoacyl-[acyl-carrier protein] reductase: fabG, ymfI, ytkK, yusR.
(19) (3R)-3-Hydroxydodecanoyl-[acyl-carrier protein] => trans-Dodec-2-enoyl-[acp]. (3R)-3-Hydroxydodecanoyl-[acyl-carrier protein] <=> trans-Dodec-2-enoyl-[acp] + H2O (R04965, EC 4.2.1.59). Catalysed by 3-hydroxyacyl-[acyl-carrier-protein] dehydratase: fabZ.
(20) trans-Dodec-2-enoyl-[acp] => Dodecanoyl-[acyl-carrier protein]. Dodecanoyl-[acyl-carrier protein] + NAD+ <=> trans-Dodec-2-enoyl-[acp] + NADH + H+ (R04724, EC 1.3.1.9). Catalysed by enoyl-[acyl-carrier protein] reductase I: fabI. Alternatively: Dodecanoyl-[acyl-carrier protein] + NADP+ <=> trans-Dodec-2-enoyl-[acp] + NADPH + H+ (R04725, EC 1.3.1.10, 1.3.1.104). Catalysed by enoyl-[acyl-carrier protein] reductase I: fabI; enoyl-[acyl-carrier protein] reductase III: fabL.
(21) Dodecanoyl-[acyl-carrier protein] + Malonyl-[acyl-carrier protein] => 3-Oxotetradecanoyl-[acp]. Dodecanoyl-[acyl-carrier protein] + Malonyl-[acyl-carrier protein] <=> 3-Oxotetradecanoyl-[acp] + CO2 + Acyl-carrier protein (R04726, EC 2.3.1.179). Catalysed by 3-oxoacyl-[acyl-carrier-protein] synthase II: fabF.
(22) 3-Oxotetradecanoyl-[acp] => (3R)-3-Hydroxytetradecanoyl-[acyl-carrier protein]. (3R)-3-Hydroxytetradecanoyl-[acyl-carrier protein] + NADP+ <=> 3-Oxotetradecanoyl-[acp] + NADPH + H+ (R04566, EC 1.1.1.100). Catalysed by 3-oxoacyl-[acyl-carrier protein] reductase: fabG, ymfI, ytkK, yusR.
(23) (3R)-3-Hydroxytetradecanoyl-[acyl-carrier protein] => trans-Tetradec-2-enoyl-[acp]. (3R)-3-Hydroxytetradecanoyl-[acyl-carrier protein] <=> trans-Tetradec-2-enoyl-[acp] + H2O (R04568, EC 4.2.1.59). Catalysed by 3-hydroxyacyl-[acyl-carrier-protein] dehydratase: fabZ.
(24) trans-Tetradec-2-enoyl-[acp] => Tetradecanoyl-[acp]. Tetradecanoyl-[acp] + NAD+ <=> trans-Tetradec-2-enoyl-[acp] + NADH + H+ (R04966, EC 1.3.1.9). Catalysed by enoyl-[acyl-carrier protein] reductase I: fabI. Alternatively: Tetradecanoyl-[acp] + NADP+ <=> trans-Tetradec-2-enoyl-[acp] + NADPH + H+ (R04967, EC 1.3.1.10, 1.3.1.104). Catalysed by enoyl-[acyl-carrier protein] reductase I: fabI; enoyl-[acyl-carrier protein] reductase III: fabL.
(25) Tetradecanoyl-[acp] + Malonyl-[acyl-carrier protein] => 3-Oxohexadecanoyl-[acp]. Tetradecanoyl-[acp] + Malonyl-[acyl-carrier protein] <=> 3-Oxohexadecanoyl-[acp] + CO2 + Acyl-carrier protein (R04968, EC 2.3.1.179). Catalysed by 3-oxoacyl-[acyl-carrier-protein] synthase II: fabF.
(26) 3-Oxohexadecanoyl-[acp] => (3R)-3-Hydroxypalmitoyl-[acyl-carrier protein]. (3R)-3-Hydroxypalmitoyl-[acyl-carrier protein] + NADP+ <=> 3-Oxohexadecanoyl-[acp] + NADPH + H+ (R04543, EC 1.1.1.100). Catalysed by 3-oxoacyl-[acyl-carrier protein] reductase: fabG, ymfI, ytkK, yusR.
(27) (3R)-3-Hydroxypalmitoyl-[acyl-carrier protein] => trans-Hexadec-2-enoyl-[acp]. (3R)-3-Hydroxypalmitoyl-[acyl-carrier protein] <=> trans-Hexadec-2-enoyl-[acp] + H2O (R04544, EC 4.2.1.59). Catalysed by 3-hydroxyacyl-[acyl-carrier-protein] dehydratase: fabZ.
(28) trans-Hexadec-2-enoyl-[acp] => Hexadecanoyl-[acp]. Hexadecanoyl-[acp] + NAD+ <=> trans-Hexadec-2-enoyl-[acp] + NADH + H+ (R04969, EC 1.3.1.9). Catalysed by enoyl-[acyl-carrier protein] reductase I: fabI. Alternatively: Hexadecanoyl-[acp] + NADP+ <=> trans-Hexadec-2-enoyl-[acp] + NADPH + H+ (R04970, EC 1.3.1.10, 1.3.1.104). Catalysed by enoyl-[acyl-carrier protein] reductase I: fabI; enoyl-[acyl-carrier protein] reductase III: fabL.

## Fatty acid biosynthesis, initiation (module M00082, complete in this genome)
(1) Acetyl-CoA => Malonyl-CoA. ATP + Acetyl-CoA + HCO3- <=> ADP + Orthophosphate + Malonyl-CoA (R00742, EC 6.4.1.2). Catalysed by acetyl-CoA carboxylase, biotin carboxylase subunit: yngHA (BSU6051_18240), accC (BSU6051_24340); acetyl-CoA carboxylase carboxyl transferase subunit alpha: accA (BSU6051_29200); acetyl-CoA carboxylase carboxyl transferase subunit beta: accD (BSU6051_29210); acetyl-CoA carboxylase biotin carboxyl carrier protein: yngHB (BSU6051_18239), accB (BSU6051_24350).
(2) Malonyl-CoA => Malonyl-[acyl-carrier protein]. Malonyl-CoA + Acyl-carrier protein <=> CoA + Malonyl-[acyl-carrier protein] (R01626, EC 2.3.1.39). Catalysed by [acyl-carrier-protein] S-malonyltransferase: fabD (BSU6051_15900).
(3) From the substrate of step 1: Acetyl-CoA => Acetyl-[acyl-carrier protein]. Reaction R01624. No gene is listed for this step.
(4) Acetyl-[acyl-carrier protein] + Malonyl-[acyl-carrier protein] => Acetoacetyl-[acp]. Reaction R04355 (fabF), as in step 1 of module M00083.
  Alternative to steps 3-4: Acetyl-CoA + Malonyl-[acyl-carrier protein] => Acetoacetyl-[acp]. Acetyl-CoA + Malonyl-[acyl-carrier protein] <=> Acetoacetyl-[acp] + CoA + CO2 (R10707, EC 2.3.1.180). Catalysed by 3-oxoacyl-[acyl-carrier-protein] synthase III: fabHB (BSU6051_10170), fabHA (BSU6051_11330).

## beta-Oxidation (module M00087, partly present)
(1) Palmitoyl-CoA => trans-Hexadec-2-enoyl-CoA. Reaction R01279. No gene is listed for this step.
(2) trans-Hexadec-2-enoyl-CoA <=> (S)-3-Hydroxyhexadecanoyl-CoA. (S)-3-Hydroxyhexadecanoyl-CoA <=> trans-Hexadec-2-enoyl-CoA + H2O (R04738, EC 4.2.1.17). Catalysed by enoyl-CoA hydratase: fadB (BSU6051_28540).
(3) (S)-3-Hydroxyhexadecanoyl-CoA <=> 3-Oxopalmitoyl-CoA. (S)-3-Hydroxyhexadecanoyl-CoA + NAD+ <=> 3-Oxopalmitoyl-CoA + NADH + H+ (R04737, EC 1.1.1.35). Catalysed by 3-hydroxyacyl-CoA dehydrogenase: fadN (BSU6051_32840).
(4) 3-Oxopalmitoyl-CoA <=> Tetradecanoyl-CoA + Acetyl-CoA. Tetradecanoyl-CoA + Acetyl-CoA <=> CoA + 3-Oxopalmitoyl-CoA (R03991, EC 2.3.1.16). Catalysed by acetyl-CoA acyltransferase: fadA (BSU6051_32830).
(5) Tetradecanoyl-CoA => trans-Tetradec-2-enoyl-CoA. Reaction R03990. No gene is listed for this step.
(6) trans-Tetradec-2-enoyl-CoA <=> (S)-3-Hydroxytetradecanoyl-CoA. (S)-3-Hydroxytetradecanoyl-CoA <=> trans-Tetradec-2-enoyl-CoA + H2O (R04740, EC 4.2.1.17). Catalysed by enoyl-CoA hydratase: fadB.
(7) (S)-3-Hydroxytetradecanoyl-CoA <=> 3-Oxotetradecanoyl-CoA. (S)-3-Hydroxytetradecanoyl-CoA + NAD+ <=> 3-Oxotetradecanoyl-CoA + NADH (R04739, EC 1.1.1.35). Catalysed by 3-hydroxyacyl-CoA dehydrogenase: fadN.
(8) 3-Oxotetradecanoyl-CoA <=> Lauroyl-CoA + Acetyl-CoA. Lauroyl-CoA + Acetyl-CoA <=> CoA + 3-Oxotetradecanoyl-CoA (R03858, EC 2.3.1.16). Catalysed by acetyl-CoA acyltransferase: fadA.
(9) Lauroyl-CoA => 2-trans-Dodecenoyl-CoA. Reaction R03857. No gene is listed for this step.
(10) 2-trans-Dodecenoyl-CoA <=> (S)-3-Hydroxydodecanoyl-CoA. (S)-3-Hydroxydodecanoyl-CoA <=> 2-trans-Dodecenoyl-CoA + H2O (R04170, EC 4.2.1.17). Catalysed by enoyl-CoA hydratase: fadB.
(11) (S)-3-Hydroxydodecanoyl-CoA <=> 3-Oxododecanoyl-CoA. (S)-3-Hydroxydodecanoyl-CoA + NAD+ <=> 3-Oxododecanoyl-CoA + NADH + H+ (R04741, EC 1.1.1.35). Catalysed by 3-hydroxyacyl-CoA dehydrogenase: fadN.
(12) 3-Oxododecanoyl-CoA <=> Decanoyl-CoA + Acetyl-CoA. Decanoyl-CoA + Acetyl-CoA <=> CoA + 3-Oxododecanoyl-CoA (R04742, EC 2.3.1.16). Catalysed by acetyl-CoA acyltransferase: fadA.
(13) Decanoyl-CoA => trans-Dec-2-enoyl-CoA. Reaction R04754. No gene is listed for this step.
(14) trans-Dec-2-enoyl-CoA <=> (S)-Hydroxydecanoyl-CoA. (S)-Hydroxydecanoyl-CoA <=> trans-Dec-2-enoyl-CoA + H2O (R04744, EC 4.2.1.17). Catalysed by enoyl-CoA hydratase: fadB.
(15) (S)-Hydroxydecanoyl-CoA <=> 3-Oxodecanoyl-CoA. (S)-Hydroxydecanoyl-CoA + NAD+ <=> 3-Oxodecanoyl-CoA + NADH + H+ (R04743, EC 1.1.1.35). Catalysed by 3-hydroxyacyl-CoA dehydrogenase: fadN.
(16) 3-Oxodecanoyl-CoA <=> Octanoyl-CoA + Acetyl-CoA. Octanoyl-CoA + Acetyl-CoA <=> CoA + 3-Oxodecanoyl-CoA (R03778, EC 2.3.1.16). Catalysed by acetyl-CoA acyltransferase: fadA.
(17) Octanoyl-CoA => trans-Oct-2-enoyl-CoA. Reaction R03777. No gene is listed for this step.
(18) trans-Oct-2-enoyl-CoA <=> (S)-3-Hydroxyoctanoyl-CoA. (S)-3-Hydroxyoctanoyl-CoA <=> trans-Oct-2-enoyl-CoA + H2O (R04746, EC 4.2.1.17). Catalysed by enoyl-CoA hydratase: fadB.
(19) (S)-3-Hydroxyoctanoyl-CoA <=> 3-Oxooctanoyl-CoA. (S)-3-Hydroxyoctanoyl-CoA + NAD+ <=> 3-Oxooctanoyl-CoA + NADH + H+ (R04745, EC 1.1.1.35). Catalysed by 3-hydroxyacyl-CoA dehydrogenase: fadN.
(20) 3-Oxooctanoyl-CoA <=> Hexanoyl-CoA + Acetyl-CoA. Hexanoyl-CoA + Acetyl-CoA <=> CoA + 3-Oxooctanoyl-CoA (R04747, EC 2.3.1.16). Catalysed by acetyl-CoA acyltransferase: fadA.
(21) Hexanoyl-CoA => trans-Hex-2-enoyl-CoA. Hexanoyl-CoA + FAD <=> trans-Hex-2-enoyl-CoA + FADH2 (R04751, EC 1.3.8.1). Catalysed by butyryl-CoA dehydrogenase: acdA (BSU6051_37170).
(22) trans-Hex-2-enoyl-CoA <=> (S)-Hydroxyhexanoyl-CoA. Reaction R04749. No gene is listed for this step.
(23) (S)-Hydroxyhexanoyl-CoA <=> 3-Oxohexanoyl-CoA. (S)-Hydroxyhexanoyl-CoA + NAD+ <=> 3-Oxohexanoyl-CoA + NADH + H+ (R04748, EC 1.1.1.35). Catalysed by 3-hydroxyacyl-CoA dehydrogenase: fadN.
(24) 3-Oxohexanoyl-CoA <=> Butanoyl-CoA + Acetyl-CoA. Acetyl-CoA + Butanoyl-CoA <=> CoA + 3-Oxohexanoyl-CoA (R01177, EC 2.3.1.16, 2.3.1.9). Catalysed by acetyl-CoA C-acetyltransferase: yhfS (BSU6051_10350), mmgA (BSU6051_24170); acetyl-CoA acyltransferase: fadA.
(25) Butanoyl-CoA <=> Crotonoyl-CoA. Butanoyl-CoA + FAD <=> FADH2 + Crotonoyl-CoA (R01175, EC 1.3.8.1). Catalysed by butyryl-CoA dehydrogenase: acdA.
(26) Crotonoyl-CoA <=> (S)-3-Hydroxybutanoyl-CoA. (S)-3-Hydroxybutanoyl-CoA <=> Crotonoyl-CoA + H2O (R03026, EC 4.2.1.17). Catalysed by enoyl-CoA hydratase: fadB.
(27) (S)-3-Hydroxybutanoyl-CoA <=> Acetoacetyl-CoA. (S)-3-Hydroxybutanoyl-CoA + NAD+ <=> Acetoacetyl-CoA + NADH + H+ (R01975, EC 1.1.1.35). Catalysed by 3-hydroxyacyl-CoA dehydrogenase: fadN.
(28) Acetoacetyl-CoA <=> Acetyl-CoA. 2 Acetyl-CoA <=> CoA + Acetoacetyl-CoA (R00238, EC 2.3.1.16, 2.3.1.9). Catalysed by acetyl-CoA C-acetyltransferase: yhfS, mmgA; acetyl-CoA acyltransferase: fadA.

## Further reactions
  Hexadecanoic acid => Palmitoyl-CoA. ATP + Hexadecanoic acid + CoA <=> AMP + Palmitoyl-CoA + Diphosphate (R01280, EC 6.2.1.3). Catalysed by long-chain-fatty-acid---CoA ligase: lcfB (BSU6051_10270), lcfA (BSU6051_28560).
  Hexadecanoyl-[acp] => 3-Oxostearoyl-[acp]. Hexadecanoyl-[acp] + Malonyl-[acyl-carrier protein] <=> 3-Oxostearoyl-[acp] + Acyl-carrier protein + CO2 (R07762, EC 2.3.1.179). Catalysed by 3-oxoacyl-[acyl-carrier-protein] synthase II: fabF.
  3-Oxostearoyl-[acp] => (3R)-3-Hydroxyoctadecanoyl-[acyl-carrier protein]. 3-Oxostearoyl-[acp] + NADPH + H+ <=> (3R)-3-Hydroxyoctadecanoyl-[acyl-carrier protein] + NADP+ (R07763, EC 1.1.1.100). Catalysed by 3-oxoacyl-[acyl-carrier protein] reductase: fabG, ymfI, ytkK, yusR.
  (3R)-3-Hydroxyoctadecanoyl-[acyl-carrier protein] => (2E)-Octadecenoyl-[acp]. (3R)-3-Hydroxyoctadecanoyl-[acyl-carrier protein] <=> (2E)-Octadecenoyl-[acp] + H2O (R07764, EC 2.3.1.-, 4.2.1.-). Catalysed by 3-hydroxyacyl-[acyl-carrier-protein] dehydratase: fabZ.
  (2E)-Octadecenoyl-[acp] => Octadecanoyl-[acyl-carrier protein]. (2E)-Octadecenoyl-[acp] + NADH + H+ <=> Octadecanoyl-[acyl-carrier protein] + NAD+ (R07765, EC 1.3.1.9). Catalysed by enoyl-[acyl-carrier protein] reductase I: fabI.

## Modules complete in this genome
  beta-Oxidation, acyl-CoA synthesis (M00086)
  Fatty acid biosynthesis, initiation (M00082)
  Fatty acid biosynthesis, elongation (M00083)
